AGORA2 Blautia nov ERR1022424: Purine catabolism
Organism: Blautia nov ERR1022424
12 reactions and 14 genes.

reaction | equation | compartment | EC | gene rule | PMID
5AIZCDC: 5aizc decarboxylase | 5-amino-1-(5-phospho-D-ribosyl)imidazole-4-carboxylate + proton => 5-amino-1-(5-phospho-D-ribosyl)imidazole + Carbon dioxide | cytosol | 4.1.1.21 | (unknown gene and ERR1022424.contigs.RAST.CDS.2243) or ERR1022424.contigs.RAST.CDS.2243 | -
ADA: Adenosine Deaminase | Adenosine + Water + proton => Inosine + Ammonium | cytosol | 3.5.4.4 | ERR1022424.contigs.RAST.CDS.3967 | -
PUNP5: Purine-Nucleoside Phosphorylase (Inosine) | Inosine + hydrogenphosphate <=> Hypoxanthine + alpha-D-Ribose 1-phosphate | cytosol | 2.4.2.1, 2.4.2.15 | ERR1022424.contigs.RAST.CDS.3964 | -
PUNP6: Purine-Nucleoside Phosphorylase (Deoxyinosine) | Deoxyinosine + hydrogenphosphate <=> 2-Deoxy-D-ribose 1-phosphate + Hypoxanthine | cytosol | 2.4.2.1, 2.4.2.4 | ERR1022424.contigs.RAST.CDS.3964 | -
PUNP2: Purine-Nucleoside Phosphorylase (Deoxyadenosine) | 2-deoxyadenosine + hydrogenphosphate <=> 2-Deoxy-D-ribose 1-phosphate + Adenine | cytosol | 2.4.2.1 | ERR1022424.contigs.RAST.CDS.3964 | -
PUNP4: Purine-Nucleoside Phosphorylase (Deoxyguanosine) | Deoxyguanosine + hydrogenphosphate <=> 2-Deoxy-D-ribose 1-phosphate + Guanine | cytosol | 2.4.2.1, 2.4.2.4 | ERR1022424.contigs.RAST.CDS.3964 | -
GUAD: Guanine Deaminase | Guanine + Water + proton => Ammonium + Xanthine | cytosol | 3.5.4.3 | ERR1022424.contigs.RAST.CDS.173 or ERR1022424.contigs.RAST.CDS.1821 | -
XPPT: xanthine phosphoribosyltransferase | 5-Phospho-alpha-D-ribose 1-diphosphate + Xanthine => Diphosphate + Xanthosine 5-phosphate | cytosol | 2.4.2.22, 2.4.2.8 | ERR1022424.contigs.RAST.CDS.3590 or ERR1022424.contigs.RAST.CDS.2909 | -
r0502: Xanthine:NAD+ Oxidoreductase | Water + Nicotinamide adenine dinucleotide + Xanthine => proton + Nicotinamide adenine dinucleotide - reduced + Urate | cytosol | 1.17.1.4 | ERR1022424.contigs.RAST.CDS.3670 and (ERR1022424.contigs.RAST.CDS.3664 or ERR1022424.contigs.RAST.CDS.3668) and (ERR1022424.contigs.RAST.CDS.271 or ERR1022424.contigs.RAST.CDS.3669) | -
PUNP3: Purine-Nucleoside Phosphorylase (Guanosine) | Guanosine + hydrogenphosphate <=> Guanine + alpha-D-Ribose 1-phosphate | cytosol | 2.4.2.1, 2.4.2.15 | ERR1022424.contigs.RAST.CDS.3964 | -
ADNUC: adenosine hydrolase | Adenosine + Water => Adenine + D-ribose | cytosol | 3.2.2.8 | ERR1022424.contigs.RAST.CDS.4415 | -
NTD11: 5-Nucleotidase (IMP) | Water + IMP => Inosine + hydrogenphosphate | cytosol | 3.1.3.5, 3.1.3.99 | ERR1022424.contigs.RAST.CDS.844 | -